Nitrogen Metabolism in Zymomonas mobilis subsp. mobilis ZM4 = ATCC 31821
Subsystem of Zm_model_april_27_anaerobic_GF_2026 (nnguyen3/Zmobilis-OptKnock), a genome-scale metabolic model of Zymomonas mobilis subsp. mobilis ZM4 = ATCC 31821. It holds 10 reactions and 8 genes.

1. Allantoinase (ALLTN), EC 3.5.2.5
   H2O + Allantoin => H+ + Allantoate  (cytosol)
   Genes: ZMO1_ZMO0792 or ZMO1_ZMO1689

2. Allantoate amidinohydrolase (ALLTAMH2)
   2 H+ + H2O + Allantoate => Ammonium + S-ureidoglycine + CO2  (cytosol)
   Genes: ZMO1_ZMOp33x

3. Ureidoglycolate hydrolase (UGLYCH), EC 3.5.1.116, 3.5.3.19
   2 H+ + H2O + (-)-Ureidoglycolate => Glyoxylate + 2 Ammonium + CO2  (cytosol)
   Genes: ZMO1_ZMOp33x012

4. Carbamate kinase (CBMKr), EC 2.7.2.2
   Ammonium + ATP + CO2 <=> 2 H+ + ADP + Carbamoyl phosphate  (cytosol)

5. Nitrate reductase (Menaquinol-8) (periplasm) (NO3R2bpp), EC 1.7.99.4
   Menaquinol 8 [cytosol] + Nitrate [periplasm] => H2O [periplasm] + Nitrite [periplasm] + Menaquinone 8 [cytosol]

6. Nitrite Reductase (Menaquinole-8, periplasm) (NTRIR4pp)
   2 H+ [periplasm] + Nitrite [periplasm] + 3 Menaquinol 8 [cytosol] => 2 H2O [periplasm] + Ammonium [periplasm] + 3 Menaquinone 8 [cytosol]
   Genes: ZMO1_ZMO1813 and ZMO1_ZMO2028

7. NADH:flavorubredoxin oxidoreductase (NHFRBO), EC 1.7.1.14
   H+ + 2 Nitric oxide + Nicotinamide adenine dinucleotide - reduced => Nicotinamide adenine dinucleotide + Nitrous oxide + H2O  (cytosol)
   Genes: ZMO1_ZMO1113

8. 4-(2-Aminoethyl)-1,2-benzenediol:oxygen oxidoreductase(deaminating)(flavin-containing) (42A12BOOXpp), EC 1.4.3.21, 1.4.3.4, 1.4.9.2
   H2O + O2 + Dopamine => Ammonium + 3,4-Dihydroxyphenylacetaldehyde + Hydrogen peroxide  (periplasm)
   Genes: ZMO1_ZMO1285

9. Tyramine:oxygen oxidoreductase(deaminating)(flavin-containing) (periplasm) (TYROXDApp), EC 1.4.3.21, 1.4.3.22, 1.4.3.4
   H2O + O2 + Tyramine => Ammonium + Hydrogen peroxide + 4-Hydroxyphenylacetaldehyde  (periplasm)
   Genes: ZMO1_ZMO1285

10. Phenethylamine oxidase (PEAMNOpp), EC 1.4.3.21, 1.4.3.22, 1.4.3.4
   Phenethylamine + H2O + O2 => Ammonium + Phenylacetaldehyde + Hydrogen peroxide  (periplasm)
   Genes: ZMO1_ZMO1285